One subsystem of EMBL GEMs Collinsella massiliensis GD3, a genome-scale metabolic model of Collinsella massiliensis GD3: 5 reactions and 6 genes.
The model file names no subsystems; reactions are grouped by the subsystem or pathway that their identifiers have in BiGG, VMH, KEGG or MetaCyc, so a group may be only a fragment of its pathway.

1. Hydroxyacylglutathione hydrolase, EC 3.1.2.6
   H2O + (R)-S-Lactoylglutathione => Reduced glutathione + H+ + D-Lactate  (cytosol)
   Genes: WP_019239489.1

2. Methylglyoxal synthase, EC 4.2.3.3
   Dihydroxyacetone phosphate => Methylglyoxal + Phosphate  (cytosol)
   Genes: WP_019238345.1 (can also be spontaneous)

3. Aldose reductase (methylglyoxal), EC 1.1.1.-
   H+ + Methylglyoxal + NADPH => Acetol + NADP+  (cytosol)
   Genes: WP_019238843.1 or WP_019239876.1

4. D-Lactaldehyde:NAD+ 1-oxidoreductase, EC 1.1.1.79
   H+ + Methylglyoxal + NADH => D-Lactaldehyde + NAD+  (cytosol)
   Genes: WP_019239884.1

5. Lacaldehyde reductase (R-propane-1,2-diol forming), EC 1.1.1.77
   H+ + D-Lactaldehyde + NADH <=> (R)-Propane-1,2-diol + NAD+  (cytosol)
   Genes: WP_019238690.1

Subsystem: Methylglyoxal Metabolism